A KEGG organism pathway
Organism: Bacillus sp. YP1 (Prokaryotes > Bacteria > Bacilli > Bacillus)
Projected from a reference pathway through KEGG orthologs, so not all of it need apply to this organism.

[Reaction sequence 1]
(1) L-Glutamate => N-Acetyl-L-glutamate. Acetyl-CoA + L-Glutamate <=> CoA + N-Acetyl-L-glutamate (R00259, EC 2.3.1.1). Catalysed by glutamate N-acetyltransferase / amino-acid N-acetyltransferase: QF06_04540.
(2) N-Acetyl-L-glutamate => N-Acetyl-L-glutamate 5-phosphate. ATP + N-Acetyl-L-glutamate <=> ADP + N-Acetyl-L-glutamate 5-phosphate (R02649, EC 2.7.2.8). Catalysed by acetylglutamate kinase: QF06_04545.
(3) N-Acetyl-L-glutamate 5-phosphate => N-Acetyl-L-glutamate 5-semialdehyde. N-Acetyl-L-glutamate 5-semialdehyde + Orthophosphate + NADP+ <=> N-Acetyl-L-glutamate 5-phosphate + NADPH + H+ (R03443, EC 1.2.1.38). Catalysed by N-acetyl-gamma-glutamyl-phosphate reductase: QF06_04535.
(4) N-Acetyl-L-glutamate 5-semialdehyde => N-Acetylornithine. N-Acetylornithine + 2-Oxoglutarate <=> N-Acetyl-L-glutamate 5-semialdehyde + L-Glutamate (R02283, EC 2.6.1.11). Catalysed by acetylornithine/N-succinyldiaminopimelate aminotransferase: argD (QF06_04550).
(5) N-Acetylornithine => L-Ornithine. N-Acetylornithine + H2O <=> Acetate + L-Ornithine (R00669, EC 3.5.1.16). Catalysed by acetylornithine deacetylase: QF06_08990. Alternatively: N-Acetylornithine + L-Glutamate <=> L-Ornithine + N-Acetyl-L-glutamate (R02282, EC 2.3.1.35). Catalysed by glutamate N-acetyltransferase / amino-acid N-acetyltransferase: QF06_04540.

[Reaction sequence 2]
(1) Carbamoyl phosphate + L-Ornithine => L-Citrulline. Carbamoyl phosphate + L-Ornithine <=> Orthophosphate + L-Citrulline (R01398, EC 2.1.3.3). Catalysed by ornithine carbamoyltransferase: QF06_04565.
(2) L-Citrulline + L-Aspartate => N-(L-Arginino)succinate. ATP + L-Citrulline + L-Aspartate <=> AMP + Diphosphate + N-(L-Arginino)succinate (R01954, EC 6.3.4.5). Catalysed by argininosuccinate synthase: QF06_12930.
(3) N-(L-Arginino)succinate => L-Arginine + Fumarate. N-(L-Arginino)succinate <=> Fumarate + L-Arginine (R01086, EC 4.3.2.1). Catalysed by argininosuccinate lyase: QF06_12925.

[Reaction sequence 3 (genes listed for only part of it)]
(1) Ammonia => L-Glutamine. ATP + L-Glutamate + Ammonia <=> ADP + Orthophosphate + L-Glutamine (R00253, EC 6.3.1.2). Catalysed by glutamine synthetase: QF06_07780.
(2) L-Glutamine => Carbamoyl phosphate. 2 ATP + L-Glutamine + HCO3- + H2O <=> 2 ADP + Orthophosphate + L-Glutamate + Carbamoyl phosphate (R00575, EC 6.3.5.5). Catalysed by carbamoyl-phosphate synthase large subunit: QF06_04560, QF06_06785; carbamoyl-phosphate synthase small subunit: QF06_04555, QF06_06780.
(3) Carbamoyl phosphate => L-Citrulline. Reaction R01398 (QF06_04565), as in step 1 of reaction sequence 2.
(4) L-Citrulline => N-(L-Arginino)succinate. Reaction R01954 (QF06_12930), as in step 2 of reaction sequence 2.
(5) N-(L-Arginino)succinate => L-Arginine. Reaction R01086 (QF06_12925), as in step 3 of reaction sequence 2.
(6) L-Arginine => CO2 + Ammonia. Reaction R13308. No gene is listed for this step.

[Further reactions]
* N-Acetyl-L-citrulline => L-Citrulline. N-Acetyl-L-citrulline + H2O <=> Acetate + L-Citrulline (R09107, EC 3.5.1.16). Catalysed by acetylornithine deacetylase: QF06_08990.
* L-Arginine => L-Ornithine + Urea. L-Arginine + H2O <=> L-Ornithine + Urea (R00551, EC 3.5.3.1). Catalysed by arginase: QF06_18625.
* L-Glutamate <=> Ammonia. L-Glutamate + NAD+ + H2O <=> 2-Oxoglutarate + Ammonia + NADH + H+ (R00243, EC 1.4.1.2). Catalysed by glutamate dehydrogenase: QF06_09675, QF06_17335.
* L-Arginine <=> L-Citrulline. 2 L-Arginine + 3 Reduced flavodoxin + 4 Oxygen <=> 2 L-Citrulline + 2 Nitric oxide + 3 Oxidized flavodoxin + 4 H2O (R11711, EC 1.14.14.47). Catalysed by nitric-oxide synthase, bacterial: QF06_02710.
* L-Glutamine => Ammonia. L-Glutamine + H2O <=> L-Glutamate + Ammonia (R00256, EC 3.5.1.2, 6.3.5.5). Catalysed by glutaminase: QF06_00170, QF06_06440; carbamoyl-phosphate synthase large subunit: QF06_04560, QF06_06785; carbamoyl-phosphate synthase small subunit: QF06_04555, QF06_06780; phosphoribosylformylglycinamidine synthase subunit PurQ / glutaminase: QF06_02155.
* Urea => Ammonia + HCO3-. Urea + 2 H2O <=> HCO3- + 2 Ammonia (R13420, EC 3.5.1.5). Catalysed by urease subunit alpha: ureC (QF06_16725); urease subunit beta: QF06_16730; urease subunit gamma: QF06_16735.
* 2-Oxoglutarate => L-Glutamate. L-Aspartate + 2-Oxoglutarate <=> Oxaloacetate + L-Glutamate (R00355, EC 2.6.1.1). Catalysed by aspartate aminotransferase: QF06_09385; aspartate aminotransferase: QF06_03725.

This pathway is Arginine biosynthesis - Bacillus sp. YP1.
KEGG pathway bacy00220
Class: Metabolism > Amino acid metabolism

[Modules complete in this genome]
* Ornithine biosynthesis, glutamate => ornithine (M00028)
* Arginine biosynthesis, ornithine => arginine (M00844)
